Pathway: Glycolysis / Gluconeogenesis - Mesorhizobium sp. 131-2-1
KEGG pathway mesx00010
Organism: Mesorhizobium sp. 131-2-1
Genes are placed on KEGG's reference pathway by orthology. The organism may not use every step.
Only part of this genome's gene assignments is listed here.
Class: Metabolism > Carbohydrate metabolism

Gluconeogenesis, oxaloacetate => fructose-6P (module M00003, partly present)
Step 1: Oxaloacetate => Phosphoenolpyruvate. ATP + Oxaloacetate <=> ADP + Phosphoenolpyruvate + CO2 (R00341, EC 4.1.1.49). Catalysed by phosphoenolpyruvate carboxykinase (ATP): pckA (MesoLj131a_05740).
Step 2: Phosphoenolpyruvate <=> 2-Phospho-D-glycerate. Reaction R00658.
Step 3: 2-Phospho-D-glycerate <=> 3-Phospho-D-glycerate (R01518, EC 5.4.2.11). Catalysed by 2,3-bisphosphoglycerate-dependent phosphoglycerate mutase: gpmA (MesoLj131a_07770).
Step 4: 3-Phospho-D-glycerate <=> 3-Phospho-D-glyceroyl phosphate. ATP + 3-Phospho-D-glycerate <=> ADP + 3-Phospho-D-glyceroyl phosphate (R01512, EC 2.7.2.3). Catalysed by phosphoglycerate kinase: pgk (MesoLj131a_13480).
Step 5: 3-Phospho-D-glyceroyl phosphate <=> D-Glyceraldehyde 3-phosphate. Reaction R01061 or R01063.
Step 6: D-Glyceraldehyde 3-phosphate <=> Glycerone phosphate (R01015, EC 5.3.1.1). Catalysed by triosephosphate isomerase (TIM): tpiA_1 (MesoLj131a_34160).
Step 7: Glycerone phosphate + D-Glyceraldehyde 3-phosphate <=> D-Fructose 1,6-bisphosphate. Reaction R01068.
Step 8: D-Fructose 1,6-bisphosphate => D-Fructose 6-phosphate. Reaction R00762.

Further reactions
  D-Fructose 6-phosphate => D-Fructose 1,6-bisphosphate. ATP + D-Fructose 6-phosphate <=> ADP + D-Fructose 1,6-bisphosphate (R00756, EC 2.7.1.11). Catalysed by ATP-dependent phosphofructokinase / diphosphate-dependent phosphofructokinase: pfp (MesoLj131a_03690).
  D-Fructose 6-phosphate <=> D-Fructose 1,6-bisphosphate. Diphosphate + D-Fructose 6-phosphate <=> Orthophosphate + D-Fructose 1,6-bisphosphate (R00764, EC 2.7.1.90). Catalysed by ATP-dependent phosphofructokinase / diphosphate-dependent phosphofructokinase: pfp.
  D-Glucose 1-phosphate <=> alpha-D-Glucose 6-phosphate (R00959, EC 5.4.2.2). Catalysed by phosphoglucomutase: MesoLj131a_49690.
